One subsystem of Gallimonas_sp944367465_corn_gapFilled_adapted (ParkinsonLab/Chicken_microbiome), a genome-scale metabolic model of an organism or community that the file does not name: 4 reactions and 2 genes.

- L-Arabinose ⇌ L-Ribulose in the cytosol. L-Arabinose aldose-ketose-isomerase (EC 5.3.1.4), encoded by k141_1028_3847_5130. KEGG R01761; MetaNetX MNXR107160.
- beta-L-Arabinose ⇌ L-Ribulose in the cytosol. L-Arabinose aldose-ketose-isomerase (EC 5.3.1.4), encoded by k141_1028_3847_5130.
- alpha-L-Arabinose ⇌ L-Ribulose in the cytosol. L-Arabinose aldose-ketose-isomerase (EC 5.3.1.4), encoded by k141_1028_3847_5130.
- L-ribulose-5-phosphate ⇌ D-Xylulose5-phosphate in the cytosol. L-ribulose-5-phosphate 4-epimerase (EC 5.1.3.4), encoded by k141_1028_2916_3602. KEGG R05850; MetaNetX MNXR103434.

Genes: k141_1028_3847_5130, k141_1028_2916_3602

Subsystem: L-arabinose degradation I